Glycine, serine and threonine metabolism in Koribacter versatilis (strain Ellin345)
Subsystem of Path2Models BMID000000140739, a genome-scale metabolic model of Koribacter versatilis (strain Ellin345). It holds 35 reactions and 63 genes.
The model assigns no subsystems; reactions are grouped by the KEGG pathway of their KEGG reaction, so a group may be only a fragment of its pathway. Arrows are two-way because the pipeline did not curate directions.

- H2O + L-cystathionine dizwitterion <=> NH4(+) + 2-oxobutanoate + L-cysteine zwitterion in the intracellular. L-cystathionine cysteine-lyase (deaminating; 2-oxobutanoate-forming) (EC 4.4.1.1), encoded by Acid345_0668 or MetaCyc_GHL8_675_MONOMER or MetaCyc_GHL8_2521_MONOMER.
- NH4(+) + 2-oxobutanoate <=> L-threonine zwitterion in the intracellular. L-threonine ammonia-lyase (2-oxobutanoate-forming) (EC 4.3.1.19), encoded by Acid345_0688 or MetaCyc_GHL8_695_MONOMER.
- glycine + acetaldehyde <=> L-threonine zwitterion in the intracellular. L-threonine acetaldehyde-lyase (glycine-forming) (EC 4.1.2.48, 4.1.2.5), encoded by Acid345_2367 or MetaCyc_GHL8_2388_MONOMER.
- O-phosphonato-L-homoserine(2-) + H2O <=> L-threonine zwitterion + phosphate in the intracellular. O-phospho-L-homoserine phosphate-lyase (adding water;L-threonine-forming) (EC 4.2.3.1, 4.2.99.2), encoded by Acid345_1480 or Acid345_4034 or MetaCyc_GHL8_1492_MONOMER or MetaCyc_GHL8_4070_MONOMER.
- 2 H(+) + NADH(2-) + L-2-amino-3-oxobutanoate <=> L-threonine zwitterion + NAD(+) in the intracellular. L-threonine:NAD+ oxidoreductase (EC 1.1.1.103), encoded by Acid345_3920 or MetaCyc_GHL8_3952_MONOMER.
- H2O + betaine aldehyde + NAD(+) <=> 2 H(+) + NADH(2-) + betaine in the intracellular. p-cumic alcohol:NAD+ oxidoreductase (EC 1.2.1.3, 1.2.1.8), encoded by Acid345_1535 or MetaCyc_GHL8_692_MONOMER.
- H2O + betaine aldehyde + NADP(+) <=> 2 H(+) + betaine + NADPH in the intracellular. p-Cumic alcohol:NADP+ oxidoreductase (EC 1.2.1.8), encoded by Acid345_1535.
- homocysteine zwitterion + betaine <=> N,N-dimethylglycine zwitterion + L-methionine zwitterion in the intracellular. Trimethylaminoacetate:L-homosysteine S-methyltransferase (EC 2.1.1.5), encoded by Acid345_1847 or Acid345_1848 or Acid345_3426.
- H(+) + NADH(2-) + 3-phospho-hydroxypyruvate <=> 3-phospho-D-glycerate + NAD(+) in the intracellular. 3-Phospho-D-glycerate:NAD+ 2-oxidoreductase (EC 1.1.1.95), encoded by Acid345_0115 or MetaCyc_GHL8_115_MONOMER.
- 3-phospho-D-glycerate <=> 2-phospho-D-glycerate in the intracellular. 2-Phospho-D-glycerate 2,3-phosphomutase (EC 5.4.2.1, 5.4.2.4), encoded by Acid345_1073 or MetaCyc_GHL8_1084_MONOMER.
- H(+) + 2-phospho-D-glycerate + ADP <=> D-glycerate + ATP in the intracellular. ATP:(R)-glycerate 2-phosphotransferase (EC 2.7.1.165, 2.7.1.31), encoded by MetaCyc_GHL8_1052_MONOMER.
- H(+) + NADH(2-) + 3-hydroxypyruvate <=> D-glycerate + NAD(+) in the intracellular. D-Glycerate:NAD+ 2-oxidoreductase (EC 1.1.1.26, 1.1.1.29, 1.1.1.79, 1.1.1.81), encoded by Acid345_1043.
- H(+) + 3-hydroxypyruvate + NADPH <=> D-glycerate + NADP(+) in the intracellular. D-Glycerate:NADP+ 2-oxidoreductase (EC 1.1.1.79, 1.1.1.81, 1.1.1.92), encoded by Acid345_1043 or MetaCyc_GHL8_1052_MONOMER.
- H(+) + 4-phosphonato-L-aspartic acid(2-) + NADPH <=> L-aspartate 4-semialdehyde + NADP(+) + phosphate in the intracellular. L-Aspartate-4-semialdehyde:NADP+ oxidoreductase (phosphorylating) (EC 1.2.1.11), encoded by Acid345_2358 or Acid345_2490 or MetaCyc_GHL8_2379_MONOMER or MetaCyc_GHL8_2512_MONOMER.
- H(+) + NADH(2-) + L-aspartate 4-semialdehyde <=> L-homoserine zwitterion + NAD(+) in the intracellular. L-Homoserine:NAD+ oxidoreductase (EC 1.1.1.3), encoded by Acid345_1481 or Acid345_4165.
- H(+) + O-phosphonato-L-homoserine(2-) + ADP <=> ATP + L-homoserine zwitterion in the intracellular. ATP:L-homoserine O-phosphotransferase (EC 2.7.1.39), encoded by Acid345_1479 or MetaCyc_GHL8_1491_MONOMER.
- H(+) + L-aspartate 4-semialdehyde + NADPH <=> L-homoserine zwitterion + NADP(+) in the intracellular. L-homoserine:NADP+ oxidoreductase (EC 1.1.1.3), encoded by Acid345_1481 or Acid345_4165 or MetaCyc_GHL8_1493_MONOMER or MetaCyc_GHL8_4202_MONOMER.
- H(+) + NADH(2-) + lipoylprotein <=> dihydrolipoylprotein + NAD(+) in the intracellular. dihydrolipoylprotein:NAD+ oxidoreductase (EC 1.8.1.4), encoded by Acid345_2790 or Acid345_4304.
- NH4(+) + dihydrolipoylprotein + (6R)-5,10-methylenetetrahydrofolate <=> (6S)-5,6,7,8-tetrahydrofolate + S(8)-aminomethyldihydrolipoylprotein in the intracellular. S-aminomethyldihydrolipoylprotein:(6S)-tetrahydrofolate aminomethyltransferase (ammonia-forming) (EC 2.1.2.10), encoded by Acid345_1269 or Acid345_2461 or Acid345_2628 or Acid345_1264.
- CO(2) + S(8)-aminomethyldihydrolipoylprotein <=> glycine + lipoylprotein in the intracellular. glycine:lipoylprotein oxidoreductase (decarboxylating and acceptor-aminomethylating) (EC 1.4.4.2), encoded by Acid345_2458 or Acid345_2459.
- glycine + acetaldehyde <=> L-allothreonine zwitterion in the intracellular. L-Allothreonine acetaldehyde-lyase (EC 4.1.2.48, 4.1.2.49, 4.1.2.5), encoded by Acid345_2367.
- H2O + sarcosine + dioxygen <=> hydrogen peroxide + glycine + formaldehyde in the intracellular. sarcosine:oxygen oxidoreductase (demethylating) (EC 1.5.3.1), encoded by Acid345_3293.
- H2O + Electron-transferring flavoprotein + sarcosine <=> a reduced electron-transfer flavoprotein + glycine + formaldehyde in the intracellular. sarcosine:electron-transfer flavoprotein oxidoreductase (demethylating) (EC 1.5.8.3), encoded by Acid345_3293.
- (6R)-5,10-methylenetetrahydrofolate + H2O + glycine <=> L-serine + (6S)-5,6,7,8-tetrahydrofolate in the intracellular. 5,10-Methylenetetrahydrofolate:glycine hydroxymethyltransferase (EC 2.1.2.1), encoded by Acid345_1264 or Acid345_1269 or Acid345_2461 or Acid345_2628 or MetaCyc_GHL8_1275_MONOMER.
- H2O + O-phospho-L-serine <=> L-serine + phosphate in the intracellular. O-phospho-L-serine phosphohydrolase (EC 3.1.3.2, 3.1.3.26, 3.1.3.3, 3.1.3.8), encoded by Acid345_2803 or MetaCyc_GHL8_2826_MONOMER.
- NH4(+) + pyruvate <=> L-serine in the intracellular. L-serine ammonia-lyase (EC 4.2.1.13, 4.3.1.15, 4.3.1.17, 4.3.1.19), encoded by Acid345_0897 or Acid345_0688 or MetaCyc_GHL8_906_MONOMER.
- H(+) + CMP + 3-sn-phosphatidyl-L-serine <=> a CDP-diacylglycerol + L-serine in the intracellular. CDP-diacylglycerol:L-serine 3-phosphatidyltransferase (EC 2.7.8.8), encoded by Acid345_2359 or MetaCyc_GHL8_2380_MONOMER.
- H2O + D-glyceraldehyde 3-phosphate + L-tryptophan zwitterion <=> L-serine + (1S,2R)-1-C-(indol-3-yl)glycerol 3-phosphate(2-) in the intracellular. L-serine hydro-lyase [adding 1-C-(indol-3-yl)glycerol 3-phosphate; L-tryptophan and glyceraldehyde-3-phosphate-forming] (EC 4.2.1.20), encoded by Acid345_1158 or Acid345_1160 or MetaCyc_GHL8_1170_MONOMER or MetaCyc_GHL8_1172_MONOMER.
- L-serine + glyoxylate <=> glycine + 3-hydroxypyruvate in the intracellular. L-Serine:glyoxylate aminotransferase (EC 2.6.1.45), encoded by Acid345_1264 or MetaCyc_GHL8_114_MONOMER.
- H(+) + CoA + L-2-amino-3-oxobutanoate <=> acetyl-CoA(4-) + glycine in the intracellular. Acetyl-CoA:glycine C-acetyltransferase (EC 2.3.1.29, 2.3.1.37), encoded by Acid345_3919 or MetaCyc_GHL8_3951_MONOMER.
- H2O + glycine + dioxygen <=> NH4(+) + hydrogen peroxide + glyoxylate in the intracellular. glycine:oxygen oxidoreductase (deaminating) (EC 1.4.3.19, 1.4.3.3), encoded by MetaCyc_GHL8_1747_MONOMER.
- NH4(+) + hydrogen peroxide + methylglyoxal <=> ammonioacetone + H2O + dioxygen in the intracellular. aminoacetone:oxygen oxidoreductase(deaminating) (EC 1.4.3.21, 1.4.3.4), no gene assigned.
- H2O + L-cystathionine dizwitterion <=> homocysteine zwitterion + L-serine in the intracellular. L-serine hydro-lyase (adding homocysteine; L-cystathionine-forming) (EC 4.2.1.22), encoded by MetaCyc_GHL8_2522_MONOMER.
- ATP + L-aspartate(1-) <=> 4-phosphonato-L-aspartic acid(2-) + ADP in the intracellular. ATP:L-aspartate 4-phosphotransferase (EC 2.7.2.4), encoded by Acid345_1482 or Acid345_2491 or MetaCyc_GHL8_1494_MONOMER or MetaCyc_GHL8_2513_MONOMER.
- 2-oxoglutarate + O-phospho-L-serine <=> 3-phospho-hydroxypyruvate + L-glutamate in the intracellular. 3-Phosphoserine:2-oxoglutarate aminotransferase (EC 2.6.1.52), no gene assigned.